TRUNC_050 (petemeng/metagenomics-best-practices): formaldehyde assimilation I (serine pathway)
Organism: an organism or community that the file does not name
13 reactions and 10 genes.

1. (S)-malate:NAD+ oxidoreductase, EC 1.1.1.37
   NAD + L-Malate <-> H+ + NADH + Oxaloacetate  (cytosol)
   Genes: TRUNC_050__k141_49171_18
   KEGG R00342; MetaNetX MNXR101439

2. (S)-Malate:CoA ligase (ADP-forming), EC 6.2.1.9
   ATP + CoA + L-Malate -> ADP + Phosphate + Malyl-CoA  (cytosol)
   Genes: (TRUNC_050__k141_13458_22 or TRUNC_050__k141_20443_88) and (TRUNC_050__k141_13458_23 or TRUNC_050__k141_20443_89)
   KEGG R01256; MetaNetX MNXR106887

3. (3S)-3-carboxy-3-hydroxypropanoyl-CoA glyoxylate-lyase (acetyl-CoA-forming), EC 4.1.3.24
   Malyl-CoA <-> Glyoxalate + Acetyl-CoA  (cytosol)
   Genes: TRUNC_050__k141_13458_21
   KEGG R00473; MetaNetX MNXR106546

4. L-erythro-3-Methylmalyl-CoA glyoxylate-lyase (propanoyl-CoA-forming), EC 4.1.3.24
   H+ + Glyoxalate + Propionyl-CoA <-> L-erythro-3-Methylmalyl-CoA  (cytosol)
   Genes: TRUNC_050__k141_13458_21
   KEGG R00934; MetaNetX MNXR106758

5. D-Glycerate:NAD+ 2-oxidoreductase, EC 1.1.1.81
   NAD + Glycerate <-> H+ + NADH + Hydroxypyruvate  (cytosol)
   Genes: TRUNC_050__k141_20443_141
   KEGG R01388; MetaNetX MNXR100325

6. D-Glycerate:NADP+ 2-oxidoreductase, EC 1.1.1.81
   NADP + Glycerate <-> H+ + NADPH + Hydroxypyruvate  (cytosol)
   Genes: TRUNC_050__k141_20443_141
   KEGG R01392; MetaNetX MNXR100336

7. 3-(3,5-Diiodo-4-hydroxyphenyl)lactate:NAD+ oxidoreductase, EC 1.1.1.37
   NAD + 3-(3,5-Diiodo-4-hydroxyphenyl)lactate <-> H+ + NADH + 3,5-Diiodo-4-hydroxyphenylpyruvate  (cytosol)
   Genes: TRUNC_050__k141_49171_18
   KEGG R03431; MetaNetX MNXR108165

8. 3-Phospho-D-erythronate hydro-lyase, EC 4.2.1.11
   3-Phospho-D-erythronate <-> H2O + Phosphoenol-4-deoxy-3-tetrulosonate  (cytosol)
   Genes: TRUNC_050__k141_16170_6
   KEGG R04206; MetaNetX MNXR108733

9. ATP:(R)-glycerate 2-phosphotransferase, EC 2.7.1.165
   ATP + Glycerate -> H+ + ADP + 2-Phospho-D-glycerate  (cytosol)
   KEGG R08572; MetaNetX MNXR100329

10. 2-phospho-D-glycerate hydro-lyase (phosphoenolpyruvate-forming), EC 4.2.1.11
   2-Phospho-D-glycerate <-> H2O + Phosphoenolpyruvate  (cytosol)
   Genes: TRUNC_050__k141_16170_6
   KEGG R00658; MetaNetX MNXR97932

11. phosphate:oxaloacetate carboxy-lyase (adding phosphate;phosphoenolpyruvate-forming), EC 4.1.1.31
   CO2 + H2O + Phosphoenolpyruvate -> H+ + Phosphate + Oxaloacetate  (cytosol)
   Genes: TRUNC_050__k141_21507_121
   KEGG R00345; MetaNetX MNXR103096

12. 5,10-Methylenetetrahydrofolate:glycine hydroxymethyltransferase, EC 2.1.2.1
   H2O + Glycine + 5-10-Methylenetetrahydrofolate <-> L-Serine + Tetrahydrofolate  (cytosol)
   Genes: TRUNC_050__k141_50134_90
   KEGG R00945; MetaNetX MNXR100142

13. 5,10-methylenetetrahydromethanopterin:glycine hydroxymethyltransferase, EC 2.1.2.1
   L-Serine + H4MPT -> H2O + Glycine + 5,10-Methylenetetrahydromethanopterin  (cytosol)
   Genes: TRUNC_050__k141_50134_90 Closed in the default model.